Butanoate metabolism in Butyrivibrio proteoclasticus (strain ATCC 51982 / DSM 14932 / B316)
Subsystem of Path2Models BMID000000141921, a genome-scale metabolic model of Butyrivibrio proteoclasticus (strain ATCC 51982 / DSM 14932 / B316). It holds 18 reactions and 30 genes.
The model assigns no subsystems; reactions are grouped by the KEGG pathway of their KEGG reaction, so a group may be only a fragment of its pathway. Arrows are two-way because the pipeline did not curate directions.

- CoA + acetoacetyl-CoA(4-) ⇌ 2 acetyl-CoA(4-) in the intracellular. Acetyl-CoA:acetyl-CoA C-acetyltransferase (EC 2.3.1.16, 2.3.1.9), encoded by bpr_I2475 or bpr_I2488.
- CoA + pyruvate ⇌ acetyl-CoA(4-) + formate in the intracellular. Acetyl-CoA:formate C-acetyltransferase (EC 1.97.1.4, 2.3.1.54), encoded by bpr_I0112 or MetaCyc_GHKV_123_MONOMER.
- H(+) + CO(2) + reduced ferredoxin + acetyl-CoA(4-) ⇌ CoA + oxidized ferredoxin + pyruvate in the intracellular. pyruvate:ferredoxin 2-oxidoreductase (CoA-acetylating) (EC 1.2.7.-, 1.2.7.1), encoded by bpr_I0112 or bpr_I0269 or MetaCyc_GHKV_285_MONOMER.
- H(+) + 2 pyruvate ⇌ CO(2) + 2-acetyllactate in the intracellular. pyruvate:pyruvate acetaldehydetransferase (decarboxylating) (EC 2.2.1.6, 4.1.3.18), encoded by bpr_I1167 or bpr_I1168 or bpr_I1339 or bpr_I1658 or bpr_I2509 or MetaCyc_GHKV_1190_MONOMER or MetaCyc_GHKV_1191_MONOMER or MetaCyc_GHKV_1364_MONOMER or MetaCyc_GHKV_1685_MONOMER.
- H(+) + trans-glutaconyl-CoA ⇌ CO(2) + crotonoyl-CoA(4-) in the intracellular. Glutaconyl-1-CoA carboxy-lyase (EC 1.3.8.6, 4.1.1.70), encoded by MetaCyc_GHKV_1251_MONOMER.
- H(+) + crotonoyl-CoA(4-) + FADH2 ⇌ H(+) + butanoyl-CoA + FAD in the intracellular. Butanoyl-CoA:oxygen 2-oxidoreductase (EC 1.3.3.6, 1.3.8.1, 1.3.8.7, 1.3.99.-, 1.3.99.2, 1.3.99.3), encoded by bpr_I2485.
- H(+) + NADH(2-) + crotonoyl-CoA(4-) ⇌ butanoyl-CoA + NAD(+) in the intracellular. Butanoyl-CoA:(acceptor) 2,3-oxidoreductase (EC 1.3.1.44, 1.3.8.1, 1.3.99.2), encoded by bpr_I2485.
- CoA + butanoyl phosphate(2-) ⇌ butanoyl-CoA + phosphate in the intracellular. butanoyl-CoA:phosphate butanoyltransferase (EC 2.3.1.19), encoded by bpr_I2324 or MetaCyc_GHKV_2350_MONOMER.
- acetyl-CoA(4-) + butyrate ⇌ butanoyl-CoA + acetate in the intracellular. Butanoyl-CoA:acetate CoA-transferase (EC 2.8.3.8), no gene assigned.
- H(+) + NADH(2-) + acetoacetyl-CoA(4-) ⇌ (S)-3-hydroxybutanoyl-CoA(4-) + NAD(+) in the intracellular. (S)-3-Hydroxybutanoyl-CoA:NAD+ oxidoreductase (EC 1.1.1.157, 1.1.1.211, 1.1.1.35), encoded by bpr_I2486.
- H(+) + acetoacetyl-CoA(4-) + NADPH ⇌ (S)-3-hydroxybutanoyl-CoA(4-) + NADP(+) in the intracellular. (S)-3-Hydroxybutanoyl-CoA:NADP+ oxidoreductase (EC 1.1.1.157, 1.1.1.35), encoded by bpr_I2486.
- H2O + crotonoyl-CoA(4-) ⇌ (S)-3-hydroxybutanoyl-CoA(4-) in the intracellular. (S)-3-Hydroxybutanoyl-CoA hydro-lyase (EC 4.2.1.-, 4.2.1.116, 4.2.1.17, 4.2.1.55), encoded by bpr_I2487.
- H(+) + butanal + NADPH ⇌ butan-1-ol + NADP(+) in the intracellular. R03545 (EC 1.1.1.-), no gene assigned.
- H(+) + NADH(2-) + butanal ⇌ butan-1-ol + NAD(+) in the intracellular. R03544 (EC 1.1.1.-), no gene assigned.
- H2O + crotonoyl-CoA(4-) ⇌ (R)-3-hydroxybutanoyl-CoA(4-) in the intracellular. (3R)-3-Hydroxybutanoyl-CoA hydro-lyase (EC 1.1.1.36, 4.2.1.55), encoded by bpr_I2487 or MetaCyc_GHKV_2521_MONOMER.
- ATP + butyrate ⇌ butanoyl phosphate(2-) + ADP in the intracellular. ATP:butanoate 1-phosphotransferase (EC 2.7.2.7), encoded by bpr_I2323 or MetaCyc_GHKV_2349_MONOMER.
- succinate(2-) + Ubiquinone ⇌ Ubiquinol + fumarate(2-) in the intracellular. Succinate:ubiquinone oxidoreductase (EC 1.3.5.1), encoded by bpr_III063.
- 4 H(+) + H2O + trans-glutaconyl-CoA ⇌ 3 H(+) + 2-Hydroxyglutaryl-CoA in the intracellular. R03937 (EC 4.2.1.-), encoded by MetaCyc_GHKV_1792_MONOMER or MetaCyc_GHKV_1793_MONOMER or MetaCyc_GHKV_1794_MONOMER or MetaCyc_GHKV_1796_MONOMER or MetaCyc_GHKV_1797_MONOMER.

Genes: bpr_I2485, bpr_I2475, bpr_I2488, bpr_I1167, bpr_I1168, bpr_I1339, bpr_I1658, bpr_I2509, MetaCyc_GHKV_1190_MONOMER, MetaCyc_GHKV_1191_MONOMER, MetaCyc_GHKV_1364_MONOMER, MetaCyc_GHKV_1685_MONOMER, bpr_I2486, bpr_I0112, MetaCyc_GHKV_123_MONOMER, bpr_I2487, MetaCyc_GHKV_2521_MONOMER, bpr_I2324, MetaCyc_GHKV_2350_MONOMER, bpr_I2323, MetaCyc_GHKV_2349_MONOMER, bpr_I0269, MetaCyc_GHKV_285_MONOMER, bpr_III063, MetaCyc_GHKV_1792_MONOMER, MetaCyc_GHKV_1793_MONOMER, MetaCyc_GHKV_1794_MONOMER, MetaCyc_GHKV_1796_MONOMER, MetaCyc_GHKV_1797_MONOMER, MetaCyc_GHKV_1251_MONOMER